Cardiolipin Biosynthesis CL(i-13:0/i-19:0/a-15:0/a-17:0)[rac] (SMP0473036)

Organism: Homo sapiens
Category: Metabolite Pathway / Metabolic

Description:
Cardiolipin (CL) is an important component of the inner mitochondrial membrane where it constitutes about 20% of the total lipid composition. It is essential for the optimal function of numerous enzymes that are involved in mitochondrial energy metabolism (Wikipedia). Cardiolipin biosynthesis occurs mainly in the mitochondria, but there also exists an alternative synthesis route for CDP-diacylglycerol that takes place in the endoplasmic reticulum. This second route may supplement this pathway. All membrane-localized enzymes are coloured dark green in the image. First, dihydroxyacetone phosphate (or glycerone phosphate) from glycolysis is used by the cytosolic enzyme glycerol-3-phosphate dehydrogenase [NAD(+)] to synthesize sn-glycerol 3-phosphate. Second, the mitochondrial outer membrane enzyme glycerol-3-phosphate acyltransferase esterifies an acyl-group to the sn-1 position of sn-glycerol 3-phosphate to form 1-acyl-sn-glycerol 3-phosphate (lysophosphatidic acid or LPA). Third, the enzyme 1-acyl-sn-glycerol-3-phosphate acyltransferase converts LPA into phosphatidic acid (PA or 1,2-diacyl-sn-glycerol 3-phosphate) by esterifying an acyl-group to the sn-2 position of the glycerol backbone. PA is then transferred to the inner mitochondrial membrane to continue cardiolipin synthesis. Fourth, magnesium-dependent phosphatidate cytidylyltransferase catalyzes the conversion of PA into CDP-diacylglycerol. Fifth, CDP-diacylglycerol--glycerol-3-phosphate 3-phosphatidyltransferase synthesizes phosphatidylglycerophosphate (PGP). Sixth, phosphatidylglycerophosphatase and protein-tyrosine phosphatase dephosphorylates PGP to form phosphatidylglycerol (PG). Last, cardiolipin synthase catalyzes the synthesis of cardiolipin by transferring a phosphatidyl group from a second CDP-diacylglycerol to PG. It requires a divalent metal cation cofactor.

References:
PMID 16678169, PMID 21173190, PMID 22409430, PMID 16460752, PMID 24549054, PMID 7772607, PMID 14702039, PMID 17974005